One subsystem of bin42.mdl (vicru93/Community-scale-metabolic-modelling-in-AD), a genome-scale metabolic model of an organism or community that the file does not name: 8 reactions and 22 genes.
The model file names no subsystems; reactions are grouped by the subsystem or pathway that their identifiers have in BiGG, VMH, KEGG or MetaCyc, so a group may be only a fragment of its pathway.

1. CDPglucose 4,6-hydro-lyase, EC 4.2.1.45
   CDP-glucose -> H2O + CDP-4-dehydro-6-deoxy-D-glucose  (cytosol)
   Genes: bin42.fa_assembly.RAST.CDS.2571_mRNA and bin42.fa_assembly.RAST.CDS.2571
   Rhea 17156, 17154; KEGG R02426; MetaNetX MNXR96556

2. N-Acetyl-D-glucosamine-6-phosphate amidohydrolase, EC 3.5.1.25
   H2O + N-Acetyl-D-glucosamine 6-phosphate <-> Acetate + D-Glucosamine phosphate  (cytosol)
   Genes: bin42.fa_assembly.RAST.CDS.2495 and bin42.fa_assembly.RAST.CDS.2179_mRNA and bin42.fa_assembly.RAST.CDS.2495_mRNA and bin42.fa_assembly.RAST.CDS.2179
   Rhea 22939, 22937; KEGG R02059; MetaNetX MNXR95528

3. D-glucosamine-6-phosphate aminohydrolase (ketol isomerizing), EC 3.5.99.6
   H2O + D-Glucosamine phosphate -> NH3 + D-fructose-6-phosphate  (cytosol)
   Genes: bin42.fa_assembly.RAST.CDS.1082 and bin42.fa_assembly.RAST.CDS.124_mRNA and bin42.fa_assembly.RAST.CDS.124 and bin42.fa_assembly.RAST.CDS.1546_mRNA and bin42.fa_assembly.RAST.CDS.1082_mRNA and bin42.fa_assembly.RAST.CDS.1752_mRNA and bin42.fa_assembly.RAST.CDS.2616_mRNA and bin42.fa_assembly.RAST.CDS.1546 and bin42.fa_assembly.RAST.CDS.2616 and bin42.fa_assembly.RAST.CDS.1752
   KEGG R00765; MetaNetX MNXR138459

4. N-Acetyl-D-glucosamine 1-phosphate 1,6-phosphomutase, EC 5.4.2.3
   N-Acetyl-D-glucosamine 6-phosphate -> N-Acetyl-D-glucosamine1-phosphate  (cytosol)
   KEGG R08193; MetaNetX MNXR137995, MNXR111765

5. UTP:N-acetyl-alpha-D-glucosamine-1-phosphate uridylyltransferase, EC 2.7.7.23
   UTP + N-Acetyl-D-glucosamine1-phosphate -> PPi + UDP-N-acetylglucosamine  (cytosol)
   Genes: bin42.fa_assembly.RAST.CDS.2533 and bin42.fa_assembly.RAST.CDS.2533_mRNA
   Rhea 13510, 13512; KEGG R00416; MetaNetX MNXR106519, MNXR138899

6. Phosphoenolpyruvate:UDP-N-acetyl-D-glucosamine 1-carboxyvinyl-transferase, EC 2.5.1.7
   UDP-N-acetylglucosamine + Phosphoenolpyruvate -> Phosphate + UDP-N-acetylglucosamine enolpyruvate  (cytosol)
   Genes: bin42.fa_assembly.RAST.CDS.3109_mRNA and bin42.fa_assembly.RAST.CDS.3109
   Rhea 18684, 18682; KEGG R00660; MetaNetX MNXR105032

7. UDP-N-acetylmuramate:NADP+ oxidoreductase, EC 1.1.1.158, 1.3.1.98
   NADPH + H+ + UDP-N-acetylglucosamine enolpyruvate -> NADP + UDP-MurNAc  (cytosol)
   Rhea 12250, 12251; KEGG R03192; MetaNetX MNXR105041, MNXR141983

8. UDP-N-acetyl-D-glucosamine:NAD+ 6-oxidoreductase, EC 1.1.1.136
   H2O + 2 NAD + UDP-N-acetylglucosamine <-> 2 NADH + 3 H+ + UDP-N-acetyl-D-glucosaminouronate  (cytosol)
   Genes: bin42.fa_assembly.RAST.CDS.428_mRNA and bin42.fa_assembly.RAST.CDS.428
   Rhea 13328, 13326; KEGG R00421; MetaNetX MNXR106521, MNXR138973

Subsystem: Amino sugar and nucleotide sugar metabolism